A KEGG organism pathway
Organism: Polynucleobacter duraquae (Prokaryotes > Bacteria > Betaproteobacteria > Polynucleobacter)
Projected from a reference pathway through KEGG orthologs, so not all of it need apply to this organism.

## Reaction sequence 1
1. D-Fructose 6-phosphate + D-Glyceraldehyde 3-phosphate <=> D-Erythrose 4-phosphate + D-Xylulose 5-phosphate (R01067, EC 2.2.1.1). Catalysed by transketolase: CL55_00002320.
2. D-Erythrose 4-phosphate + D-Fructose 6-phosphate <=> Sedoheptulose 7-phosphate + D-Glyceraldehyde 3-phosphate. Sedoheptulose 7-phosphate + D-Glyceraldehyde 3-phosphate <=> D-Erythrose 4-phosphate + D-Fructose 6-phosphate (R08575, EC 2.2.1.2). Catalysed by transaldolase: CL55_00011680.
3. Sedoheptulose 7-phosphate + D-Glyceraldehyde 3-phosphate <=> D-Ribose 5-phosphate + D-Xylulose 5-phosphate (R01641, EC 2.2.1.1). Catalysed by transketolase: CL55_00002320.
4. D-Xylulose 5-phosphate <=> D-Ribulose 5-phosphate. D-Ribulose 5-phosphate <=> D-Xylulose 5-phosphate (R01529, EC 5.1.3.1). Catalysed by ribulose-phosphate 3-epimerase: CL55_00001490.
5. D-Ribulose 5-phosphate <=> D-Ribose 5-phosphate. D-Ribose 5-phosphate <=> D-Ribulose 5-phosphate (R01056, EC 5.3.1.6). Catalysed by ribose 5-phosphate isomerase A: CL55_00011670.

## Reaction sequence 2 (genes listed for only part of it)
1. CO2 + D-Ribulose 1,5-bisphosphate <=> 3-Phospho-D-glycerate. Reaction R00024. No gene is listed for this step.
2. 3-Phospho-D-glycerate <=> 3-Phospho-D-glyceroyl phosphate. ATP + 3-Phospho-D-glycerate <=> ADP + 3-Phospho-D-glyceroyl phosphate (R01512, EC 2.7.2.3). Catalysed by phosphoglycerate kinase: CL55_00017990.
3. 3-Phospho-D-glyceroyl phosphate <=> D-Glyceraldehyde 3-phosphate. D-Glyceraldehyde 3-phosphate + Orthophosphate + NAD+ <=> 3-Phospho-D-glyceroyl phosphate + NADH + H+ (R01061, EC 1.2.1.12). Catalysed by glyceraldehyde 3-phosphate dehydrogenase (phosphorylating): CL55_00002330.
4. D-Glyceraldehyde 3-phosphate <=> Glycerone phosphate (R01015, EC 5.3.1.1). Catalysed by triosephosphate isomerase (TIM): CL55_00007530.
5. D-Glyceraldehyde 3-phosphate + Glycerone phosphate <=> D-Fructose 1,6-bisphosphate. D-Fructose 1,6-bisphosphate <=> Glycerone phosphate + D-Glyceraldehyde 3-phosphate (R01068, EC 4.1.2.13). Catalysed by fructose-bisphosphate aldolase, class II: CL55_00017970.
6. D-Fructose 1,6-bisphosphate <=> D-Fructose 6-phosphate. D-Fructose 1,6-bisphosphate + H2O <=> D-Fructose 6-phosphate + Orthophosphate (R00762, EC 3.1.3.11). Catalysed by fructose-1,6-bisphosphatase I: CL55_00005770.
7. D-Fructose 6-phosphate + D-Glyceraldehyde 3-phosphate <=> D-Erythrose 4-phosphate + D-Xylulose 5-phosphate. Reaction R01067 (CL55_00002320), as in step 1 of reaction sequence 1.
8. D-Erythrose 4-phosphate + Glycerone phosphate <=> Sedoheptulose 1,7-bisphosphate. Sedoheptulose 1,7-bisphosphate <=> Glycerone phosphate + D-Erythrose 4-phosphate (R01829, EC 4.1.2.13). Catalysed by fructose-bisphosphate aldolase, class II: CL55_00017970.
9. From the product of step 7: D-Erythrose 4-phosphate + D-Fructose 6-phosphate <=> Sedoheptulose 7-phosphate + D-Glyceraldehyde 3-phosphate. Reaction R08575 (CL55_00011680), as in step 2 of reaction sequence 1.
10. From the product of step 8: Sedoheptulose 1,7-bisphosphate <=> Sedoheptulose 7-phosphate. Reaction R01845. No gene is listed for this step.
11. Sedoheptulose 7-phosphate + D-Glyceraldehyde 3-phosphate <=> D-Ribose 5-phosphate + D-Xylulose 5-phosphate. Reaction R01641 (CL55_00002320), as in step 3 of reaction sequence 1.
12. D-Ribose 5-phosphate <=> D-Ribulose 5-phosphate. Reaction R01056 (CL55_00011670), as in step 5 of reaction sequence 1.
13. From the product of step 11: D-Xylulose 5-phosphate <=> D-Ribulose 5-phosphate. Reaction R01529 (CL55_00001490), as in step 4 of reaction sequence 1.
14. D-Ribulose 5-phosphate <=> D-Ribulose 1,5-bisphosphate. Reaction R01523. No gene is listed for this step.

## Reaction sequence 3 (genes listed for only part of it)
1. Acetyl-CoA <=> Pyruvate. Reaction R01196 or R10866. No gene is listed for this step.
2. Pyruvate <=> Phosphoenolpyruvate. ATP + Pyruvate + H2O <=> AMP + Phosphoenolpyruvate + Orthophosphate (R00199, EC 2.7.9.2). Catalysed by pyruvate, water dikinase: CL55_00013920.
3. Phosphoenolpyruvate <=> Oxaloacetate. Reaction R00345. No gene is listed for this step.
4. Oxaloacetate <=> (S)-Malate. (S)-Malate + NAD+ <=> Oxaloacetate + NADH + H+ (R00342, EC 1.1.1.37). Catalysed by malate dehydrogenase: CL55_00011260.
5. (S)-Malate <=> Fumarate. (S)-Malate <=> Fumarate + H2O (R01082, EC 4.2.1.2). Catalysed by fumarate hydratase, class I: CL55_00007010; fumarate hydratase subunit alpha: CL55_00014480.
6. Fumarate <=> Succinate. Quinone + Succinate <=> Hydroquinone + Fumarate (R02164, EC 1.3.5.1). Catalysed by succinate dehydrogenase flavoprotein subunit: CL55_00011220; succinate dehydrogenase iron-sulfur subunit: CL55_00011210; succinate dehydrogenase cytochrome b subunit: CL55_00011240; succinate dehydrogenase membrane anchor subunit: CL55_00011230; succinate dehydrogenase flavoprotein subunit: CL55_00014460; succinate dehydrogenase iron-sulfur subunit: CL55_00014510; succinate dehydrogenase subunit C: CL55_00014500; succinate dehydrogenase subunit D: CL55_00014490.
7. Succinate <=> Succinyl-CoA. ATP + Succinate + CoA <=> ADP + Orthophosphate + Succinyl-CoA (R00405, EC 6.2.1.5). Catalysed by succinyl-CoA synthetase alpha subunit: CL55_00018090; succinyl-CoA synthetase beta subunit: CL55_00018100.
8. Succinyl-CoA <=> 2-Oxoglutarate. Reaction R01197. No gene is listed for this step.
9. 2-Oxoglutarate <=> Isocitrate. Isocitrate + NADP+ <=> 2-Oxoglutarate + CO2 + NADPH + H+ (R00267, EC 1.1.1.42). Catalysed by isocitrate dehydrogenase: CL55_00003770.
10. Isocitrate <=> cis-Aconitate. Isocitrate <=> cis-Aconitate + H2O (R01900, EC 4.2.1.3). Catalysed by aconitate hydratase 2 / 2-methylisocitrate dehydratase: CL55_00010470.
11. cis-Aconitate <=> Citrate. Citrate <=> cis-Aconitate + H2O (R01325, EC 4.2.1.3). Catalysed by aconitate hydratase 2 / 2-methylisocitrate dehydratase: CL55_00010470.
12. Citrate <=> (3S)-Citryl-CoA. Reaction R01322. No gene is listed for this step.
13. (3S)-Citryl-CoA <=> Oxaloacetate + Acetyl-CoA. Reaction R00354. No gene is listed for this step.

## Reaction sequence 4 (genes listed for only part of it)
1. beta-D-Glucose 6-phosphate <=> D-Glucono-1,5-lactone 6-phosphate. Reaction R02736 or R10907. No gene is listed for this step.
2. D-Glucono-1,5-lactone 6-phosphate <=> 6-Phospho-D-gluconate. Reaction R02035. No gene is listed for this step.
3. 6-Phospho-D-gluconate <=> D-Ribulose 5-phosphate. Reaction R01528 or R10221. No gene is listed for this step.
4. D-Ribulose 5-phosphate <=> D-Xylulose 5-phosphate. Reaction R01529 (CL55_00001490), as in step 4 of reaction sequence 1.
5. From the product of step 3: D-Ribulose 5-phosphate <=> D-Ribose 5-phosphate. Reaction R01056 (CL55_00011670), as in step 5 of reaction sequence 1.
6. D-Ribose 5-phosphate + D-Xylulose 5-phosphate <=> Sedoheptulose 7-phosphate + D-Glyceraldehyde 3-phosphate. Reaction R01641 (CL55_00002320), as in step 3 of reaction sequence 1.
7. Sedoheptulose 7-phosphate + D-Glyceraldehyde 3-phosphate <=> D-Erythrose 4-phosphate + D-Fructose 6-phosphate. Reaction R08575 (CL55_00011680), as in step 2 of reaction sequence 1.
8. D-Erythrose 4-phosphate + D-Xylulose 5-phosphate <=> D-Fructose 6-phosphate + D-Glyceraldehyde 3-phosphate. Reaction R01067 (CL55_00002320), as in step 1 of reaction sequence 1.
9. D-Fructose 6-phosphate <=> alpha-D-Glucose 6-phosphate. alpha-D-Glucose 6-phosphate <=> D-Fructose 6-phosphate (R13199, EC 5.3.1.9). Catalysed by glucose-6-phosphate isomerase: CL55_00007130.
10. alpha-D-Glucose 6-phosphate <=> beta-D-Glucose 6-phosphate (R02739, EC 5.3.1.9). Catalysed by glucose-6-phosphate isomerase: CL55_00007130.

## Reaction sequence 5 (genes listed for only part of it)
1. Glycine <=> L-Serine. 5,10-Methylenetetrahydrofolate + Glycine + H2O <=> Tetrahydrofolate + L-Serine (R00945, EC 2.1.2.1). Catalysed by glycine hydroxymethyltransferase: CL55_00002890.
2. L-Serine <=> Hydroxypyruvate. L-Serine + Glyoxylate <=> Hydroxypyruvate + Glycine (R00588, EC 2.6.1.45). Catalysed by alanine-glyoxylate transaminase / serine-glyoxylate transaminase / serine-pyruvate transaminase: CL55_00005170.
3. Hydroxypyruvate <=> D-Glycerate. D-Glycerate + NAD+ <=> Hydroxypyruvate + NADH + H+ (R01388, EC 1.1.1.81). Catalysed by glyoxylate/hydroxypyruvate/2-ketogluconate reductase: CL55_00015380.
4. D-Glycerate <=> 2-Phospho-D-glycerate. D-Glycerate + ATP <=> 2-Phospho-D-glycerate + ADP (R08572, EC 2.7.1.165). Catalysed by glycerate 2-kinase: CL55_00018740.
5. 2-Phospho-D-glycerate <=> Phosphoenolpyruvate. 2-Phospho-D-glycerate <=> Phosphoenolpyruvate + H2O (R00658, EC 4.2.1.11). Catalysed by enolase 1/2/3: CL55_00010500.
6. Phosphoenolpyruvate <=> Oxaloacetate. Reaction R00345. No gene is listed for this step.
7. Oxaloacetate <=> (S)-Malate. Reaction R00342 (CL55_00011260), as in step 4 of reaction sequence 3.
8. (S)-Malate <=> L-Malyl-CoA. Reaction R01256. No gene is listed for this step.
9. L-Malyl-CoA <=> Glyoxylate. Reaction R00473. No gene is listed for this step.
10. Glyoxylate <=> Glycine. Reaction R00588 (CL55_00005170), as in step 2 of reaction sequence 5.

## Reaction sequence 6 (genes listed for only part of it)
1. S,S-Dimethyl-beta-propiothetin <=> 3-(Methylthio)propanoate. Reaction R10333. No gene is listed for this step.
2. 3-(Methylthio)propanoate <=> 3-(Methylthio)propanoyl-CoA. ATP + 3-(Methylthio)propanoate + CoA <=> AMP + Diphosphate + 3-(Methylthio)propanoyl-CoA (R10820, EC 6.2.1.44). Catalysed by 3-(methylthio)propionyl---CoA ligase: CL55_00015660.
3. 3-(Methylthio)propanoyl-CoA <=> 3-(Methylthio)acryloyl-CoA. 3-(Methylthio)propanoyl-CoA + Acceptor <=> 3-(Methylthio)acryloyl-CoA + Reduced acceptor (R11130, EC 1.3.99.41). Catalysed by 3-(methylsulfanyl)propanoyl-CoA dehydrogenase: CL55_00015630.
4. 3-(Methylthio)acryloyl-CoA <=> Methanethiol + Acetaldehyde. Reaction R10936. No gene is listed for this step.

## Further reactions
Acetyl-CoA <=> Malonyl-CoA. ATP + Acetyl-CoA + HCO3- <=> ADP + Orthophosphate + Malonyl-CoA (R00742, EC 6.4.1.2). Catalysed by acetyl-CoA carboxylase, biotin carboxylase subunit: CL55_00002140; acetyl-CoA carboxylase carboxyl transferase subunit alpha: CL55_00009770; acetyl-CoA carboxylase carboxyl transferase subunit beta: CL55_00011080; acetyl-CoA carboxylase biotin carboxyl carrier protein: CL55_00002150.
3-Hydroxypropionyl-CoA <=> Propenoyl-CoA. 3-Hydroxypropionyl-CoA <=> Propenoyl-CoA + H2O (R03045, EC 4.2.1.17). Catalysed by enoyl-CoA hydratase: CL55_00001520.
Propenoyl-CoA <=> Propanoyl-CoA. Propanoyl-CoA + NADP+ <=> Propenoyl-CoA + NADPH + H+ (R00919, EC 1.3.1.-). Catalysed by acrylyl-CoA reductase (NADPH): CL55_00019680.
Propanoyl-CoA <=> (S)-Methylmalonyl-CoA. ATP + Propanoyl-CoA + HCO3- <=> ADP + Orthophosphate + (S)-Methylmalonyl-CoA (R01859, EC 6.4.1.3). Catalysed by propionyl-CoA carboxylase alpha subunit: CL55_00010190; propionyl-CoA carboxylase beta subunit: CL55_00010180.
(R)-Methylmalonyl-CoA <=> Succinyl-CoA (R00833, EC 5.4.99.2). Catalysed by methylmalonyl-CoA mutase: CL55_00010160.
3-Methylfumaryl-CoA <=> (3S)-Citramalyl-CoA. 3-Methylfumaryl-CoA + H2O <=> (3S)-Citramalyl-CoA (R09282, EC 4.2.1.153). Catalysed by 3-methylfumaryl-CoA hydratase: CL55_00006440.
Crotonoyl-CoA <=> (S)-3-Hydroxybutanoyl-CoA. (S)-3-Hydroxybutanoyl-CoA <=> Crotonoyl-CoA + H2O (R03026, EC 4.2.1.17). Catalysed by enoyl-CoA hydratase: CL55_00001520.
Acetoacetyl-CoA <=> Acetyl-CoA. 2 Acetyl-CoA <=> CoA + Acetoacetyl-CoA (R00238, EC 2.3.1.9). Catalysed by acetyl-CoA C-acetyltransferase: CL55_00010330.
2-Hydroxymuconate <=> gamma-Oxalocrotonate (R03966, EC 5.3.2.6). Catalysed by 4-oxalocrotonate tautomerase: CL55_00011720.
2-Hydroxy-5-methyl-cis,cis-muconate <=> 2-Oxo-5-methyl-cis-muconate (R05389, EC 5.3.2.6). Catalysed by 4-oxalocrotonate tautomerase: CL55_00011720.
Acetoacetyl-CoA <=> (R)-3-Hydroxybutanoyl-CoA. (R)-3-Hydroxybutanoyl-CoA + NADP+ <=> Acetoacetyl-CoA + NADPH + H+ (R01977, EC 1.1.1.36). Catalysed by acetoacetyl-CoA reductase: CL55_00010300.
Oxaloacetate + Acetyl-CoA <=> Citrate. Citrate + CoA <=> Acetyl-CoA + H2O + Oxaloacetate (R00351, EC 2.3.3.1). Catalysed by citrate synthase: CL55_00011190.
Isocitrate <=> Oxalosuccinate. Isocitrate + NADP+ <=> Oxalosuccinate + NADPH + H+ (R01899, EC 1.1.1.42). Catalysed by isocitrate dehydrogenase: CL55_00003770.
Oxalosuccinate <=> 2-Oxoglutarate. Oxalosuccinate <=> 2-Oxoglutarate + CO2 (R00268, EC 1.1.1.42). Catalysed by isocitrate dehydrogenase: CL55_00003770.
2-Oxoglutarate <=> L-Glutamate. L-Glutamate + NADP+ + H2O <=> 2-Oxoglutarate + Ammonia + NADPH + H+ (R00248, EC 1.4.1.13). Catalysed by glutamate synthase (NADPH) large chain: CL55_00000920; glutamate synthase (NADPH) small chain: CL55_00000930.
5-Oxopentanoate <=> Glutarate. 5-Oxopentanoate + NAD+ + H2O <=> Glutarate + NADH + H+ (R02401, EC 1.2.1.20). Catalysed by succinate-semialdehyde dehydrogenase / glutarate-semialdehyde dehydrogenase: CL55_00002730, CL55_00016710.
Glutarate <=> Glutaryl-CoA. Glutarate + Succinyl-CoA <=> Glutaryl-CoA + Succinate (R13035, EC 2.8.3.-). Catalysed by glutaryl-CoA transferase: CL55_00010050.
Glutaryl-CoA <=> Crotonoyl-CoA. Glutaryl-CoA + Electron-transferring flavoprotein <=> Crotonoyl-CoA + Reduced electron-transferring flavoprotein + CO2 (R02488, EC 1.3.8.6). Catalysed by glutaryl-CoA dehydrogenase: CL55_00010810.
5-Carboxy-2-pentenoyl-CoA <=> (3S)-3-Hydroxyadipyl-CoA. 5-Carboxy-2-pentenoyl-CoA + H2O <=> (3S)-3-Hydroxyadipyl-CoA (R06942, EC 4.2.1.17). Catalysed by enoyl-CoA hydratase: CL55_00001520.
(3S)-3-Hydroxyadipyl-CoA <=> 3-Oxoadipyl-CoA. (3S)-3-Hydroxyadipyl-CoA + NAD+ <=> 3-Oxoadipyl-CoA + NADH + H+ (R06941, EC 1.1.1.157). Catalysed by 3-hydroxybutyryl-CoA dehydrogenase: CL55_00006320, CL55_00011320, CL55_00016080.
Acetate <=> Acetyl-CoA. ATP + Acetate + CoA <=> AMP + Diphosphate + Acetyl-CoA (R00235, EC 6.2.1.1). Catalysed by acetyl-CoA synthetase: CL55_00007020.
10-Formyltetrahydrofolate <=> 5,10-Methenyltetrahydrofolate. 5,10-Methenyltetrahydrofolate + H2O <=> 10-Formyltetrahydrofolate + H+ (R01655, EC 3.5.4.9). Catalysed by methylenetetrahydrofolate dehydrogenase (NADP+) / methenyltetrahydrofolate cyclohydrolase: CL55_00011510.
5,10-Methenyltetrahydrofolate <=> 5,10-Methylenetetrahydrofolate. 5,10-Methylenetetrahydrofolate + NADP+ <=> 5,10-Methenyltetrahydrofolate + NADPH (R01220, EC 1.5.1.5). Catalysed by methylenetetrahydrofolate dehydrogenase (NADP+) / methenyltetrahydrofolate cyclohydrolase: CL55_00011510.
5,10-Methylenetetrahydrofolate <=> 5-Methyltetrahydrofolate. 5-Methyltetrahydrofolate + NAD+ <=> 5,10-Methylenetetrahydrofolate + NADH + H+ (R07168, EC 1.5.1.54). Catalysed by methylenetetrahydrofolate reductase (NADH): CL55_00019860.
(2R)-3-Sulfolactate <=> 3-Sulfopyruvate. (2R)-3-Sulfolactate + NAD+ <=> 3-Sulfopyruvate + NADH + H+ (R07136, EC 1.1.1.37). Catalysed by malate dehydrogenase: CL55_00011260.
D-Glyceraldehyde <=> D-Glycerate. D-Glyceraldehyde + H2O + Oxidized ferredoxin <=> D-Glycerate + H+ + Reduced ferredoxin (R08571, EC 1.2.7.5). Catalysed by aldehyde:ferredoxin oxidoreductase: CL55_00001790.
L-Aspartate <=> 4-Phospho-L-aspartate. ATP + L-Aspartate <=> ADP + 4-Phospho-L-aspartate (R00480, EC 2.7.2.4). Catalysed by aspartate kinase: CL55_00009790.
4-Phospho-L-aspartate <=> L-Aspartate 4-semialdehyde. L-Aspartate 4-semialdehyde + Orthophosphate + NADP+ <=> 4-Phospho-L-aspartate + NADPH + H+ (R02291, EC 1.2.1.11). Catalysed by aspartate-semialdehyde dehydrogenase: CL55_00011140.
3-Oxopropanoate <=> Acetyl-CoA. 3-Oxopropanoate + CoA + NAD+ <=> Acetyl-CoA + CO2 + NADH + H+ (R00705, EC 1.2.1.18, 1.2.1.27). Catalysed by malonate-semialdehyde dehydrogenase (acetylating) / methylmalonate-semialdehyde dehydrogenase: CL55_00007710.
3-Oxopropanoate <=> Acetyl-CoA. 3-Oxopropanoate + CoA + NADP+ <=> Acetyl-CoA + CO2 + NADPH + H+ (R00706, EC 1.2.1.18). Catalysed by malonate-semialdehyde dehydrogenase (acetylating) / methylmalonate-semialdehyde dehydrogenase: CL55_00007710.
(S)-Malate <=> Pyruvate + CO2. (S)-Malate + NADP+ <=> Pyruvate + CO2 + NADPH + H+ (R00216, EC 1.1.1.40). Catalysed by malate dehydrogenase (oxaloacetate-decarboxylating)(NADP+): CL55_00002290.
Sulfite <=> Hydrogen sulfide. Hydrogen sulfide + 3 NADP+ + 3 H2O <=> Sulfite + 3 NADPH + 3 H+ (R00858, EC 1.8.1.2). Catalysed by sulfite reductase (NADPH) hemoprotein beta-component: CL55_00003530.
2-Oxo-2,3-dihydrofuran-5-acetate <=> 3-Oxoadipate. 2-Oxo-2,3-dihydrofuran-5-acetate + H2O <=> 3-Oxoadipate (R02991, EC 3.1.1.24). Catalysed by 3-oxoadipate enol-lactonase: CL55_00003580.
Thiosulfate <=> Sulfate. Thiosulfate + 5 H2O + 8 Ferricytochrome c <=> 2 Sulfate + 8 Ferrocytochrome c + 10 H+ (R10151). Catalysed by L-cysteine S-thiosulfotransferase: CL55_00006900, CL55_00010930; L-cysteine S-thiosulfotransferase: CL55_00006870, CL55_00010920; S-sulfosulfanyl-L-cysteine sulfohydrolase: CL55_00010910; sulfane dehydrogenase subunit SoxC: CL55_00010970; sulfur-oxidizing protein SoxY: CL55_00006880, CL55_00010950; sulfur-oxidizing protein SoxZ: CL55_00006890, CL55_00010940; S-disulfanyl-L-cysteine oxidoreductase SoxD: CL55_00010960.
Hydrogen sulfide <=> Sulfur. Hydrogen sulfide + 2 Ferricytochrome c <=> Sulfur + 2 Ferrocytochrome c + 2 H+ (R09499, EC 1.8.2.3). Catalysed by sulfide dehydrogenase [flavocytochrome c] flavoprotein chain: CL55_00006360; cytochrome subunit of sulfide dehydrogenase: CL55_00006370.
(Z)-But-2-ene-1,2,3-tricarboxylate <=> (2S,3R)-3-Hydroxybutane-1,2,3-tricarboxylate. (2S,3R)-3-Hydroxybutane-1,2,3-tricarboxylate <=> (Z)-But-2-ene-1,2,3-tricarboxylate + H2O (R04425, EC 4.2.1.99). Catalysed by aconitate hydratase 2 / 2-methylisocitrate dehydratase: CL55_00010470.
Glycolate <=> Glyoxylate. Glycolate + NADP+ <=> Glyoxylate + NADPH + H+ (R00465, EC 1.1.1.79). Catalysed by glyoxylate/hydroxypyruvate/2-ketogluconate reductase: CL55_00015380.
Glycolate <=> Glyoxylate. Glycolate + Oxygen <=> Glyoxylate + Hydrogen peroxide (R00475, EC 1.1.3.15). Catalysed by glycolate dehydrogenase FAD-linked subunit: CL55_00017660; glycolate dehydrogenase FAD-binding subunit: CL55_00017670; glycolate dehydrogenase iron-sulfur subunit: CL55_00017680.
Glycolate <=> Glyoxylate. Glycolate + Acceptor <=> Glyoxylate + Reduced acceptor (R00476, EC 1.1.99.14). Catalysed by glycolate dehydrogenase FAD-linked subunit: CL55_00017660; glycolate dehydrogenase FAD-binding subunit: CL55_00017670; glycolate dehydrogenase iron-sulfur subunit: CL55_00017680.
(S)-Malate <=> Glyoxylate. (S)-Malate + CoA <=> Acetyl-CoA + H2O + Glyoxylate (R00472, EC 2.3.3.9). Catalysed by malate synthase: CL55_00011780.
Pyruvate <=> Phosphoenolpyruvate. ATP + Pyruvate <=> ADP + Phosphoenolpyruvate (R00200, EC 2.7.1.40). Catalysed by pyruvate kinase: CL55_00017980.
Pyruvate <=> Acetyl-CoA. Pyruvate + CoA + NAD+ <=> Acetyl-CoA + CO2 + NADH + H+ (R00209, EC 1.2.1.104). Catalysed by pyruvate dehydrogenase E1 component: CL55_00011480; dihydrolipoyl dehydrogenase: CL55_00009590, CL55_00011460; pyruvate dehydrogenase E2 component (dihydrolipoyllysine-residue acetyltransferase): CL55_00011470.
Succinate semialdehyde <=> Succinate. Succinate semialdehyde + NAD+ + H2O <=> Succinate + NADH + H+ (R00713, EC 1.2.1.16). Catalysed by succinate-semialdehyde dehydrogenase / glutarate-semialdehyde dehydrogenase: CL55_00002730, CL55_00016710.
Succinate semialdehyde <=> Succinate. Succinate semialdehyde + NADP+ + H2O <=> Succinate + NADPH + H+ (R00714, EC 1.2.1.16, 1.2.1.79). Catalysed by succinate-semialdehyde dehydrogenase / glutarate-semialdehyde dehydrogenase: CL55_00002730, CL55_00016710.
(S)-3-Hydroxybutanoyl-CoA <=> Acetoacetyl-CoA. (S)-3-Hydroxybutanoyl-CoA + NADP+ <=> Acetoacetyl-CoA + NADPH + H+ (R01976, EC 1.1.1.157). Catalysed by 3-hydroxybutyryl-CoA dehydrogenase: CL55_00006320, CL55_00011320, CL55_00016080.
Oxaloacetate <=> Phosphoenolpyruvate. GTP + Oxaloacetate <=> GDP + Phosphoenolpyruvate + CO2 (R00431, EC 4.1.1.32). Catalysed by phosphoenolpyruvate carboxykinase (GTP): CL55_00020550.
Oxaloacetate <=> Phosphoenolpyruvate. ITP + Oxaloacetate <=> IDP + Phosphoenolpyruvate + CO2 (R00726, EC 4.1.1.32). Catalysed by phosphoenolpyruvate carboxykinase (GTP): CL55_00020550.
L-Glutamate <=> L-Glutamine. 2 L-Glutamate + NADP+ <=> L-Glutamine + 2-Oxoglutarate + NADPH + H+ (R00114, EC 1.4.1.13). Catalysed by glutamate synthase (NADPH) large chain: CL55_00000920; glutamate synthase (NADPH) small chain: CL55_00000930.
2-Oxoglutarate <=> Succinyl-CoA. 2-Oxoglutarate + CoA + NAD+ <=> Succinyl-CoA + CO2 + NADH + H+ (R08549, EC 1.2.1.105). Catalysed by 2-oxoglutarate dehydrogenase E1 component: CL55_00009570; dihydrolipoyl dehydrogenase: CL55_00009590, CL55_00011460; 2-oxoglutarate dehydrogenase E2 component (dihydrolipoamide succinyltransferase): CL55_00009580.
L-Glutamate <=> L-Glutamyl-tRNA(Glu). tRNA(Glu) + L-Glutamate + ATP <=> L-Glutamyl-tRNA(Glu) + Diphosphate + AMP (R05578, EC 6.1.1.17). Catalysed by glutamyl-tRNA synthetase: CL55_00010530.
L-Glutamyl-tRNA(Glu) <=> (S)-4-Amino-5-oxopentanoate. L-Glutamyl-tRNA(Glu) + NADPH + H+ <=> (S)-4-Amino-5-oxopentanoate + tRNA(Glu) + NADP+ (R04109, EC 1.2.1.70). Catalysed by glutamyl-tRNA reductase: CL55_00001340, CL55_00013250.
(S)-4-Amino-5-oxopentanoate <=> 5-Aminolevulinate. 5-Aminolevulinate <=> (S)-4-Amino-5-oxopentanoate (R02272, EC 5.4.3.8). Catalysed by glutamate-1-semialdehyde 2,1-aminomutase: CL55_00002440, CL55_00008670, CL55_00008760.
5-Aminolevulinate <=> Porphobilinogen. 2 5-Aminolevulinate <=> Porphobilinogen + 2 H2O (R00036, EC 4.2.1.24). Catalysed by porphobilinogen synthase: CL55_00000800.
Porphobilinogen <=> Hydroxymethylbilane. 4 Porphobilinogen + H2O <=> Hydroxymethylbilane + 4 Ammonia (R00084, EC 2.5.1.61). Catalysed by hydroxymethylbilane synthase: CL55_00005640.
Hydroxymethylbilane <=> Uroporphyrinogen III. Hydroxymethylbilane <=> Uroporphyrinogen III + H2O (R03165, EC 4.2.1.75). Catalysed by uroporphyrinogen-III synthase: CL55_00005650.
Uroporphyrinogen III <=> Precorrin 2. 2 S-Adenosyl-L-methionine + Uroporphyrinogen III <=> 2 S-Adenosyl-L-homocysteine + Precorrin 2 (R03194, EC 2.1.1.107). Catalysed by uroporphyrin-III C-methyltransferase: CL55_00003510.
Isocitrate <=> Glyoxylate. Isocitrate <=> Succinate + Glyoxylate (R00479, EC 4.1.3.1). Catalysed by isocitrate/methylisocitrate lyase: CL55_00014700.
D-Ribose 5-phosphate <=> 5-Phospho-alpha-D-ribose 1-diphosphate. ATP + D-Ribose 5-phosphate <=> AMP + 5-Phospho-alpha-D-ribose 1-diphosphate (R01049, EC 2.7.6.1). Catalysed by ribose-phosphate pyrophosphokinase: CL55_00019050.
L-Serine <=> O-Acetyl-L-serine. L-Serine + Acetyl-CoA <=> O-Acetyl-L-serine + CoA (R00586, EC 2.3.1.30). Catalysed by serine O-acetyltransferase: CL55_00009690.
L-Serine <=> 5,10-Methylenetetrahydromethanopterin. L-Serine + 5,6,7,8-Tetrahydromethanopterin <=> 5,10-Methylenetetrahydromethanopterin + Glycine + H2O (R09099, EC 2.1.2.1). Catalysed by glycine hydroxymethyltransferase: CL55_00002890.
2-Phospho-D-glycerate <=> 3-Phospho-D-glycerate (R01518, EC 5.4.2.11). Catalysed by 2,3-bisphosphoglycerate-dependent phosphoglycerate mutase: CL55_00019330; 2,3-bisphosphoglycerate-dependent phosphoglycerate mutase: CL55_00020240.
alpha-D-Glucose 6-phosphate <=> beta-D-Fructose 6-phosphate (R02740, EC 5.3.1.9). Catalysed by glucose-6-phosphate isomerase: CL55_00007130.
3-Fumarylpyruvate <=> Fumarate + Pyruvate. 3-Fumarylpyruvate + H2O <=> Fumarate + Pyruvate (R01085, EC 3.7.1.20). Catalysed by fumarylpyruvate hydrolase: CL55_00012440.
Formate <=> CO2. Formate + NAD+ <=> H+ + CO2 + NADH (R00519, EC 1.17.1.9). Catalysed by formate dehydrogenase major subunit: CL55_00007080, CL55_00013060; formate dehydrogenase iron-sulfur subunit: CL55_00013050; formate dehydrogenase subunit gamma: CL55_00013030; formate dehydrogenase beta subunit: CL55_00007070.
Coenzyme F420 <=> Reduced coenzyme F420. Coenzyme F420 + Hydrogen <=> Reduced coenzyme F420 (R03025, EC 1.12.98.1). Catalysed by coenzyme F420 hydrogenase subunit beta: CL55_00013230.
D-Gluconic acid <=> 2-Keto-D-gluconic acid. D-Gluconic acid + NADP+ <=> 2-Keto-D-gluconic acid + NADPH + H+ (R01739, EC 1.1.1.215). Catalysed by glyoxylate/hydroxypyruvate/2-ketogluconate reductase: CL55_00015380.
L-Aspartate 4-semialdehyde <=> (2S,4S)-4-Hydroxy-2,3,4,5-tetrahydrodipicolinate. L-Aspartate 4-semialdehyde + Pyruvate <=> (2S,4S)-4-Hydroxy-2,3,4,5-tetrahydrodipicolinate + H2O (R10147, EC 4.3.3.7). Catalysed by 4-hydroxy-tetrahydrodipicolinate synthase: CL55_00009640, CL55_00016100.
O-Succinyl-L-homoserine + Hydrogen sulfide <=> L-Homocysteine + Succinate (R01288, EC 2.5.1.-). Catalysed by O-succinylhomoserine sulfhydrylase: CL55_00011030.
Thiosulfate <=> Sulfite. Thiosulfate + Cyanide ion <=> Sulfite + Thiocyanate (R01931, EC 2.8.1.1). Catalysed by thiosulfate/3-mercaptopyruvate sulfurtransferase: CL55_00017030.
D-Glucose 1-phosphate <=> UDP-glucose. UTP + D-Glucose 1-phosphate <=> Diphosphate + UDP-glucose (R00289, EC 2.7.7.9). Catalysed by UTP--glucose-1-phosphate uridylyltransferase: CL55_00017120.
UDP-glucose <=> UDP-glucuronate. UDP-glucose + H2O + 2 NAD+ <=> UDP-glucuronate + 2 NADH + 2 H+ (R00286, EC 1.1.1.22). Catalysed by UDPglucose 6-dehydrogenase: CL55_00015760.
O-Phospho-L-serine <=> L-Serine. O-Phospho-L-serine + H2O <=> L-Serine + Orthophosphate (R00582, EC 3.1.3.3). Catalysed by phosphoserine phosphatase: CL55_00010340.
D-Fructose 1-phosphate <=> Glycerone phosphate. D-Fructose 1-phosphate <=> Glycerone phosphate + D-Glyceraldehyde (R02568, EC 4.1.2.13). Catalysed by fructose-bisphosphate aldolase, class II: CL55_00017970.
D-Glucose 1-phosphate <=> alpha-D-Glucose 6-phosphate (R00959, EC 5.4.2.2). Catalysed by phosphomannomutase / phosphoglucomutase: CL55_00007120.
Pyridoxamine <=> Pyridoxal. Pyridoxamine + H2O + Oxygen <=> Pyridoxal + Ammonia + Hydrogen peroxide (R01710, EC 1.4.3.5). Catalysed by pyridoxamine 5'-phosphate oxidase: CL55_00005710.
Pyridoxine <=> Pyridoxal. Pyridoxine + Oxygen <=> Pyridoxal + Hydrogen peroxide (R01711, EC 1.4.3.5). Catalysed by pyridoxamine 5'-phosphate oxidase: CL55_00005710.
L-Homoserine <=> O-Phospho-L-homoserine. ATP + L-Homoserine <=> ADP + O-Phospho-L-homoserine (R01771, EC 2.7.1.39). Catalysed by homoserine kinase type II: CL55_00017080.
O-Phospho-L-homoserine <=> L-Threonine. O-Phospho-L-homoserine + H2O <=> L-Threonine + Orthophosphate (R01466, EC 4.2.3.1). Catalysed by threonine synthase: CL55_00014860.
L-Homoserine <=> L-Aspartate 4-semialdehyde. L-Homoserine + NAD+ <=> L-Aspartate 4-semialdehyde + NADH + H+ (R01773, EC 1.1.1.3). Catalysed by homoserine dehydrogenase: CL55_00014870.
L-Homoserine <=> L-Aspartate 4-semialdehyde. L-Homoserine + NADP+ <=> L-Aspartate 4-semialdehyde + NADPH + H+ (R01775, EC 1.1.1.3). Catalysed by homoserine dehydrogenase: CL55_00014870.
L-Homoserine <=> O-Succinyl-L-homoserine. Succinyl-CoA + L-Homoserine <=> CoA + O-Succinyl-L-homoserine (R01777, EC 2.3.1.46). Catalysed by homoserine O-acetyltransferase/O-succinyltransferase: CL55_00019960.
N-Succinyl-LL-2,6-diaminoheptanedioate <=> LL-2,6-Diaminoheptanedioate. N-Succinyl-LL-2,6-diaminoheptanedioate + H2O <=> Succinate + LL-2,6-Diaminoheptanedioate (R02734, EC 3.5.1.18). Catalysed by succinyl-diaminopimelate desuccinylase: CL55_00014170.
LL-2,6-Diaminoheptanedioate <=> meso-2,6-Diaminoheptanedioate (R02735, EC 5.1.1.7). Catalysed by diaminopimelate epimerase: CL55_00019910.
meso-2,6-Diaminoheptanedioate <=> L-Lysine. meso-2,6-Diaminoheptanedioate <=> L-Lysine + CO2 (R00451, EC 4.1.1.20). Catalysed by diaminopimelate decarboxylase: CL55_00000830.
2-Carboxy-2,5-dihydro-5-oxofuran-2-acetate <=> 2-Oxo-2,3-dihydrofuran-5-acetate. 2-Carboxy-2,5-dihydro-5-oxofuran-2-acetate <=> 2-Oxo-2,3-dihydrofuran-5-acetate + CO2 (R03470, EC 4.1.1.44). Catalysed by 4-carboxymuconolactone decarboxylase: CL55_00009140.
3-Hydroxy-3-(4-methylpent-3-en-1-yl)glutaryl-CoA <=> 7-Methyl-3-oxo-6-octenoyl-CoA. 3-Hydroxy-3-(4-methylpent-3-en-1-yl)glutaryl-CoA <=> 7-Methyl-3-oxo-6-octenoyl-CoA + Acetate (R08090, EC 4.1.3.4). Catalysed by hydroxymethylglutaryl-CoA lyase: CL55_00016890.
(2E)-5-Methylhexa-2,4-dienoyl-CoA <=> 3-Hydroxy-5-methylhex-4-enoyl-CoA. (2E)-5-Methylhexa-2,4-dienoyl-CoA + H2O <=> 3-Hydroxy-5-methylhex-4-enoyl-CoA (R08093, EC 4.2.1.17). Catalysed by enoyl-CoA hydratase: CL55_00001520.
O-Phospho-L-serine <=> 3-Phosphonooxypyruvate. O-Phospho-L-serine + 2-Oxoglutarate <=> 3-Phosphonooxypyruvate + L-Glutamate (R04173, EC 2.6.1.52). Catalysed by phosphoserine aminotransferase: CL55_00015850.
2,3,4,5-Tetrahydrodipicolinate <=> (2S,4S)-4-Hydroxy-2,3,4,5-tetrahydrodipicolinate. 2,3,4,5-Tetrahydrodipicolinate + NAD+ + H2O <=> (2S,4S)-4-Hydroxy-2,3,4,5-tetrahydrodipicolinate + NADH + H+ (R04198, EC 1.17.1.8). Catalysed by 4-hydroxy-tetrahydrodipicolinate reductase: CL55_00002360.
2,3,4,5-Tetrahydrodipicolinate <=> (2S,4S)-4-Hydroxy-2,3,4,5-tetrahydrodipicolinate. 2,3,4,5-Tetrahydrodipicolinate + NADP+ + H2O <=> (2S,4S)-4-Hydroxy-2,3,4,5-tetrahydrodipicolinate + NADPH + H+ (R04199, EC 1.17.1.8). Catalysed by 4-hydroxy-tetrahydrodipicolinate reductase: CL55_00002360.
Protoanemonin <=> cis-Acetylacrylate. Protoanemonin + H2O <=> cis-Acetylacrylate (R05510, EC 3.1.1.45). Catalysed by carboxymethylenebutenolidase: CL55_00017050.
2-Pyrone-4,6-dicarboxylate <=> (1E)-4-Oxobut-1-ene-1,2,4-tricarboxylate. 2-Pyrone-4,6-dicarboxylate + H2O <=> (1E)-4-Oxobut-1-ene-1,2,4-tricarboxylate (R04277, EC 3.1.1.57). Catalysed by 2-pyrone-4,6-dicarboxylate lactonase: CL55_00003560.
2,3,4,5-Tetrahydrodipicolinate <=> N-Succinyl-2-L-amino-6-oxoheptanedioate. Succinyl-CoA + 2,3,4,5-Tetrahydrodipicolinate + H2O <=> CoA + N-Succinyl-2-L-amino-6-oxoheptanedioate (R04365, EC 2.3.1.117). Catalysed by 2,3,4,5-tetrahydropyridine-2,6-dicarboxylate N-succinyltransferase: CL55_00014160.
N-Succinyl-LL-2,6-diaminoheptanedioate <=> N-Succinyl-2-L-amino-6-oxoheptanedioate. N-Succinyl-LL-2,6-diaminoheptanedioate + 2-Oxoglutarate <=> N-Succinyl-2-L-amino-6-oxoheptanedioate + L-Glutamate (R04475, EC 2.6.1.17). Catalysed by acetylornithine/N-succinyldiaminopimelate aminotransferase: CL55_00017200.
cis-4-Carboxymethylenebut-2-en-4-olide <=> 2-Maleylacetate. cis-4-Carboxymethylenebut-2-en-4-olide + H2O <=> 2-Maleylacetate (R03893, EC 3.1.1.45). Catalysed by carboxymethylenebutenolidase: CL55_00017050.
Chloroacetic acid <=> Glycolate. Chloroacetic acid + H2O <=> Glycolate + Hydrochloric acid (R05287, EC 3.8.1.2, 3.8.1.3). Catalysed by 2-haloacid dehalogenase: CL55_00004000, CL55_00020300; haloacetate dehalogenase: CL55_00016640.
cis-2-Chloro-4-carboxymethylenebut-2-en-1,4-olide <=> 2-Chloromaleylacetate. cis-2-Chloro-4-carboxymethylenebut-2-en-1,4-olide + H2O <=> 2-Chloromaleylacetate (R05511, EC 3.1.1.45). Catalysed by carboxymethylenebutenolidase: CL55_00017050.
trans-4-Carboxymethylenebut-2-en-4-olide <=> 2-Maleylacetate. trans-4-Carboxymethylenebut-2-en-4-olide + H2O <=> 2-Maleylacetate (R06838, EC 3.1.1.45). Catalysed by carboxymethylenebutenolidase: CL55_00017050.
2,5-Dichloro-carboxymethylenebut-2-en-4-olide <=> 2,5-Dichloro-4-oxohex-2-enedioate. 2,5-Dichloro-carboxymethylenebut-2-en-4-olide + H2O <=> 2,5-Dichloro-4-oxohex-2-enedioate (R06835, EC 3.1.1.45). Catalysed by carboxymethylenebutenolidase: CL55_00017050.
Trinitrotoluene <=> 4-Hydroxylamino-2,6-dinitrotoluene. Trinitrotoluene + 2 NADPH + 2 H+ <=> 4-Hydroxylamino-2,6-dinitrotoluene + 2 NADP+ + H2O (R08014, EC 1.-.-.-). Catalysed by N-ethylmaleimide reductase: CL55_00012750.
Trinitrotoluene <=> 4-Hydroxylamino-2,6-dinitrotoluene. Trinitrotoluene + 2 NADH + 2 H+ <=> 4-Hydroxylamino-2,6-dinitrotoluene + 2 NAD+ + H2O (R08017, EC 1.-.-.-). Catalysed by N-ethylmaleimide reductase: CL55_00012750.
Trinitrotoluene <=> 2-Hydroxylamino-4,6-dinitrotoluene. Trinitrotoluene + 2 NADH + 2 H+ <=> 2-Hydroxylamino-4,6-dinitrotoluene + 2 NAD+ + H2O (R08042, EC 1.-.-.-). Catalysed by N-ethylmaleimide reductase: CL55_00012750.
5-Fluoromuconolactone <=> 2-Maleylacetate. 5-Fluoromuconolactone + H2O <=> 2-Maleylacetate + Hydrofluoric acid (R08120, EC 3.1.1.45). Catalysed by carboxymethylenebutenolidase: CL55_00017050.
4-Fluoromuconolactone <=> 2-Maleylacetate. 4-Fluoromuconolactone + H2O <=> 2-Maleylacetate + Hydrofluoric acid (R08121, EC 3.1.1.45). Catalysed by carboxymethylenebutenolidase: CL55_00017050.
2,3,5-Trichlorodienelactone <=> 2,3,5-Trichloromaleylacetate. 2,3,5-Trichlorodienelactone + H2O <=> 2,3,5-Trichloromaleylacetate (R09136, EC 3.1.1.45). Catalysed by carboxymethylenebutenolidase: CL55_00017050.
3-Chloro-2-methyldienelactone <=> 3-Chloro-2-methylmaleylacetate. 3-Chloro-2-methyldienelactone + H2O <=> 3-Chloro-2-methylmaleylacetate (R09220, EC 3.1.1.45). Catalysed by carboxymethylenebutenolidase: CL55_00017050.
2-Chloro-5-methyl-cis-dienelactone <=> 2-Chloro-5-methylmaleylacetate. 2-Chloro-5-methyl-cis-dienelactone + H2O <=> 2-Chloro-5-methylmaleylacetate (R09222, EC 3.1.1.45). Catalysed by carboxymethylenebutenolidase: CL55_00017050.
2-Furoate <=> 2-Furoyl-CoA. ATP + 2-Furoate + CoA <=> AMP + Diphosphate + 2-Furoyl-CoA (R02986, EC 6.2.1.31). Catalysed by 2-furoate---CoA ligase: CL55_00008540.
2-Furoyl-CoA <=> S-(5-Hydroxy-2-furoyl)-CoA. 2-Furoyl-CoA + Acceptor + H2O <=> S-(5-Hydroxy-2-furoyl)-CoA + Reduced acceptor (R02987, EC 1.3.99.8). Catalysed by 2-furoyl-CoA dehydrogenase large subunit: CL55_00008510; 2-furoyl-CoA dehydrogenase FAD binding subunit: CL55_00008520; 2-furoyl-CoA dehydrogenase 2Fe-2S iron sulfur subunit: CL55_00008530.
2-Oxoglutaryl-CoA <=> 2-Oxoglutarate. 2-Oxoglutaryl-CoA + H2O <=> 2-Oxoglutarate + CoA (R10210). Catalysed by 2-oxoglutaroyl-CoA hydrolase: CL55_00008550.
Oxamate <=> Ammonia + Oxalate. Oxamate + H2O <=> Oxalate + Ammonia (R11617, EC 3.5.1.126). Catalysed by oxamate amidohydrolase: CL55_00018280.

## Other genes on the map
CL55_00014550: ferredoxin, 2Fe-2S type, ISC system [K04755]

Name of this pathway: Microbial metabolism in diverse environments - Polynucleobacter duraquae
KEGG pathway pdq01120
Class: Pathway map

## Modules complete in this genome
Pentose phosphate pathway, non-oxidative phase, fructose-6P => ribose-5P (M00007)
Sulfur oxidation, SOX system, thiosulfate => sulfate (M00595)
Sulfide oxidation, sulfide => sulfur (M00985)
